Cardiolipin Biosynthesis CL(a-13:0/a-21:0/i-18:0/i-24:0) (SMP0044844, PW045748)

Organism: Homo sapiens
Category: Disease

Summary
Cardiolipin (CL) is an important component of the inner mitochondrial membrane where it constitutes about 20% of the total lipid composition. It is essential for the optimal function of numerous enzymes that are involved in mitochondrial energy metabolism. (Wikipedia) Cardiolipin biosynthesis occurs mainly in the mitochondria, but there also exists an alternative synthesis route for CDP-diacylglycerol that takes place in the endoplasmic reticulum. This second route may supplement this pathway. All membrane-localized enzymes are coloured dark green in the image. First, dihydroxyacetone phosphate (or glycerone phosphate) from glycolysis is used by the cytosolic enzyme glycerol-3-phosphate dehydrogenase [NAD(+)] to synthesize sn-glycerol 3-phosphate. Second, the mitochondrial outer membrane enzyme glycerol-3-phosphate acyltransferase esterifies an acyl-group to the sn-1 position of sn-glycerol 3-phosphate to form 1-acyl-sn-glycerol 3-phosphate (lysophosphatidic acid or LPA). Third, the enzyme 1-acyl-sn-glycerol-3-phosphate acyltransferase converts LPA into phosphatidic acid (PA or 1,2-diacyl-sn-glycerol 3-phosphate) by esterifying an acyl-group to the sn-2 position of the glycerol backbone. PA is then transferred to the inner mitochondrial membrane to continue cardiolipin synthesis. Fourth, magnesium-dependent phosphatidate cytidylyltransferase catalyzes the conversion of PA into CDP-diacylglycerol. Fifth, CDP-diacylglycerol--glycerol-3-phosphate 3-phosphatidyltransferase synthesizes phosphatidylglycerophosphate (PGP). Sixth, phosphatidylglycerophosphatase and protein-tyrosine phosphatase dephosphorylates PGP to form phosphatidylglycerol (PG). Last, cardiolipin synthase catalyzes the synthesis of cardiolipin by transferring a phosphatidyl group from a second CDP-diacylglycerol to PG. It requires a divalent metal cation cofactor. Newly synthesized cardiolipins undergo remodeling, a process carried out by the enzyme tafazzin. A mutated tafazzin gene disrupts this post-synthetic remodeling and causes Barth syndrome (BTHS), an X-linked human disease (PMID: 16973164). BTHS patients seem to lack acyl specificity and consequently, many potential cardiolipin species can exist (PMID: 16226238).

Steps
1. NADH + Dihydroxyacetone phosphate + Hydrogen Ion => NAD + Glycerol 3-phosphate; catalysed by Glycerol-3-phosphate dehydrogenase [NAD(+)], cytoplasmic (GPD1)
2. Anteisotridecanoyl-CoA + Glycerol 3-phosphate => Coenzyme A + LPA(a-13:0/0:0); catalysed by Glycerol-3-phosphate acyltransferase 1, mitochondrial (GPAM)
3. Anteisoheneicosanoyl-CoA + LPA(a-13:0/0:0) => Coenzyme A + PA(a-13:0/a-21:0); catalysed by 1-acyl-sn-glycerol-3-phosphate acyltransferase epsilon (AGPAT5)
4. Cytidine triphosphate + PA(a-13:0/a-21:0) => CDP-DG(a-13:0/a-21:0) + Pyrophosphate; catalysed by Phosphatidate cytidylyltransferase 2 (CDS2); EC 2.7.7.41
5. CDP-DG(a-13:0/a-21:0) + Glycerol 3-phosphate => Cytidine monophosphate + PGP(a-13:0/a-21:0); catalysed by CDP-diacylglycerol--glycerol-3-phosphate 3-phosphatidyltransferase, mitochondrial (PGS1); EC 2.7.8.5
6. PGP(a-13:0/a-21:0) + Water => PG(a-13:0/a-21:0) + Phosphate; catalysed by Phosphatidylglycerophosphatase and protein-tyrosine phosphatase 1 (PTPMT1)
7. PG(a-13:0/a-21:0) + CDP-DG(i-18:0/i-24:0) => Cytidine monophosphate + CL(a-13:0/a-21:0/i-18:0/i-24:0); catalysed by Cardiolipin synthase (CRLS1)

Linked pathways
Glycolysis via Dihydroxyacetone phosphate

Proteins
Phosphatidate cytidylyltransferase 2 (CDS2, O95674); Cardiolipin synthase (CRLS1, Q9UJA2); CDP-diacylglycerol--glycerol-3-phosphate 3-phosphatidyltransferase, mitochondrial (PGS1, Q32NB8); Glycerol-3-phosphate acyltransferase 1, mitochondrial (GPAM, Q9HCL2); Glycerol-3-phosphate dehydrogenase [NAD(+)], cytoplasmic (GPD1, P21695); Phosphatidylglycerophosphatase and protein-tyrosine phosphatase 1 (PTPMT1, Q8WUK0); 1-acyl-sn-glycerol-3-phosphate acyltransferase epsilon (AGPAT5, Q9NUQ2)

Metabolites
Anteisoheneicosanoyl-CoA; Anteisotridecanoyl-CoA; CDP-DG(a-13:0/a-21:0); CDP-DG(i-18:0/i-24:0); CL(a-13:0/a-21:0/i-18:0/i-24:0); Coenzyme A; Cytidine monophosphate; Cytidine triphosphate; Dihydroxyacetone phosphate; Glycerol 3-phosphate; Hydrogen Ion; LPA(a-13:0/0:0); NAD; NADH; PA(a-13:0/a-21:0); PG(a-13:0/a-21:0); PGP(a-13:0/a-21:0); Phosphate; Pyrophosphate; Water

References
PMID 16678169, PMID 21173190, PMID 22409430, PMID 18238778, PMID 16460752, PMID 24549054, PMID 7772607, PMID 14702039, PMID 17974005